Degradation of aromatic compounds - Bacteroides finegoldii
KEGG pathway bfin01220
Organism: Bacteroides finegoldii (Prokaryotes > Bacteria > Bacteroidota > Bacteroides)
Genes are placed on KEGG's reference pathway by orthology. The organism may not use every step.
Only part of this genome's gene assignments is listed here.
Class: Pathway map

Reactions
  2-Carboxy-2,5-dihydro-5-oxofuran-2-acetate => 2-Oxo-2,3-dihydrofuran-5-acetate. 2-Carboxy-2,5-dihydro-5-oxofuran-2-acetate <=> 2-Oxo-2,3-dihydrofuran-5-acetate + CO2 (R03470, EC 4.1.1.44). Catalysed by 4-carboxymuconolactone decarboxylase: BFINE_30330.
